One subsystem of irreversible_cochliobolus_maize_leaf_community (niazchebuet/mazie_CH), a genome-scale metabolic model of an organism or community that the file does not name: 4 reactions and 5 genes.
The model file names no subsystems; reactions are grouped by the subsystem or pathway that their identifiers have in BiGG, VMH, KEGG or MetaCyc, so a group may be only a fragment of its pathway.

1. Inorganic diphosphatase, EC 3.6.1.1
   Water + Pyrophosphate → 2 Orthophosphate  (cytosol)
   Genes: 179040

2. Plasma membrane ATPase 1, EC 3.6.3.6
   ATP [cytosol] + 4 Intracellular protons [cytosol] + Water [cytosol] → 4 Proton (extracellular) [extracellular space] + ADP [cytosol] + Orthophosphate [cytosol]
   Genes: 209078 or 411605

3. Inorganic diphosphatase, EC 3.6.1.1
   Pyrophosphate (mitochondrial) + Water (mitochondrial) → 2 Orthophosphate (mitochondrial)  (mitochondrion)
   Genes: 179040

4. F1F0-ATPase complex, EC 3.6.3.14
   ADP (mitochondrial) [mitochondrion] + 4 Proton (energy metabolism) [cytosol] + Orthophosphate (mitochondrial) [mitochondrion] → ATP (mitochondrial) [mitochondrion] + Water (mitochondrial) [mitochondrion] + 4 Proton (mitochondrial) (energy metabolism) [mitochondrion]
   Genes: 328523 or 401413

Subsystem: Biomass and maintenance functions